# Pentose and glucuronate interconversions - Corynebacterium diphtheriae NCTC11397
KEGG pathway cdip00040
Organism: Corynebacterium diphtheriae NCTC11397 (Prokaryotes > Bacteria > Actinomycetota > Corynebacterium)
Genes are placed on KEGG's reference pathway by orthology. The organism may not use every step.
Class: Metabolism > Carbohydrate metabolism

Reactions
  UDP-glucose <=> UDP-glucuronate. UDP-glucose + H2O + 2 NAD+ <=> UDP-glucuronate + 2 NADH + 2 H+ (R00286, EC 1.1.1.22). Catalysed by UDPglucose 6-dehydrogenase: tuaD (ERS451417_02178).
  D-Xylulose <=> D-Xylulose 5-phosphate. ATP + D-Xylulose <=> ADP + D-Xylulose 5-phosphate (R01639, EC 2.7.1.17). Catalysed by xylulokinase: xylB (ERS451417_01765).
  D-Glucose 1-phosphate => UDP-glucose. UTP + D-Glucose 1-phosphate <=> Diphosphate + UDP-glucose (R00289, EC 2.7.7.9). Catalysed by UTP--glucose-1-phosphate uridylyltransferase: galU (ERS451417_00767).
  D-Ribulose 5-phosphate <=> D-Xylulose 5-phosphate (R01529, EC 5.1.3.1). Catalysed by ribulose-phosphate 3-epimerase: rpe (ERS451417_01320).
